AGORA2 Staphylococcus epidermidis NIH08001: Starch and sucrose metabolism
Organism: Staphylococcus epidermidis NIH08001
13 reactions and 6 genes.

- Dextrin + 5 H2O → 6 D-glucose in the cytosol. Maltodextrin glucosidase (dextrin) (EC 3.2.1.20), encoded by EQW00_RS06725.
- 2 Sucrose ⇌ 1F-beta-D-Fructosylsucrose + D-glucose in the cytosol. Sucrose:sucrose 1F-beta-D-fructosyltransferase, encoded by EQW00_RS04735 or HMPREF1390_RS01455.
- H2O + Sucrose 6-phosphate → D-Fructose + D-Glucose 6-phosphate in the cytosol. beta-fructofuranosidase (EC 3.2.1.26), no gene assigned.
- 3-Phospho-D-glyceroyl phosphate + D-Glucose 1-phosphate ⇌ 3-Phospho-D-glycerate + Alpha-D-Glucose 1,6-bisphosphate in the cytosol. 3 phospho D glyceroyl phosphate alpha D glucose 1 phosphate 6 phosphotransferase, encoded by HMPREF1390_RS11085.
- H2O + Isomaltose, Brachiose → 2 D-glucose in the cytosol. Isomaltose 6-alpha-D-glucanohydrolase (EC 3.2.1.10), encoded by EQW00_RS06725.
- H2O + Maltose 6-phosphate → D-Glucose 6-phosphate + D-glucose in the cytosol. maltose-6-phosphate hydrolase (EC 3.2.1.122), no gene assigned.
- H2O + maltoheptaose → D-glucose + Maltohexaose in the cytosol. Maltodextrin glucosidase (maltoheptaose) (EC 3.2.1.1), encoded by EQW00_RS06725.
- H2O + Maltohexaose → D-glucose + maltopentaose in the cytosol. Maltodextrin glucosidase (maltohexaose) (EC 3.2.1.1), encoded by EQW00_RS06725.
- H2O + maltopentaose → D-glucose + Maltotetraose in the cytosol. Maltodextrin glucosidase (maltopentaose) (EC 3.2.1.1), encoded by EQW00_RS06725.
- H2O + Maltotetraose → D-glucose + maltotriose in the cytosol. Maltodextrin glucosidase (maltotetraose) (EC 3.2.1.1), encoded by EQW00_RS06725.
- H2O + maltotriose → D-glucose + Maltose in the cytosol. Maltodextrin Glucosidase (Maltotriose) (EC 3.2.1.20), encoded by EQW00_RS06725.
- H2O + Maltose → 2 D-glucose in the cytosol. Alpha-Glucosidase (EC 3.2.1.20), encoded by EQW00_RS06725 or HMPREF1390_RS10195.
- Acetyl-CoA + Maltose ⇌ Acetyl-maltose + CoA in the cytosol. maltose O-acetyltransferase (EC 2.3.1.79), encoded by HMPREF1390_RS00530.